Alanine, aspartate and glutamate metabolism in Gardnerella vaginalis
Subsystem of 2702.104 (emmamglass/bacterialvaginosis_interactions), a genome-scale metabolic model of Gardnerella vaginalis. It holds 10 reactions and 13 genes.
The model file names no subsystems; reactions are grouped by the subsystem or pathway that their identifiers have in BiGG, VMH, KEGG or MetaCyc, so a group may be only a fragment of its pathway.
The model names genes by KEGG entries, such as frc:KX01_641. These are probably homologs, not this organism's own genes.

1. ASNN (rxn30618_c), EC 3.5.1.1, 3.5.1.38
   L-Asparagine + H2O → NH3 + L-Aspartate  (cytosol)
   Genes: frc:KX01_641

2. ARGSS (rxn27717_c), EC 6.3.4.5
   L-Aspartate + Citrulline + ATP → L-Argininosuccinate + PPi + AMP + 2 H+  (cytosol)
   Genes: gvg:HMPREF0421_20588

3. 2-(Nomega-L-arginino)succinate arginine-lyase (fumarate-forming) (rxn27716_c), EC 4.3.2.1
   L-Argininosuccinate ⇌ L-Arginine + Fumarate  (cytosol)
   Genes: gvh:HMPREF9231_0962

4. 2-oxoglutarate-glutamate aminotransferase (rxn30355_c), EC 2.6.1.1
   2-Oxoglutarate + L-Aspartate ⇌ Oxaloacetate + L-Glutamate  (cytosol)
   Genes: gvh:HMPREF9231_1230

5. Glutamate-Ammonia Ligase (rxn19836_c), EC 6.3.1.2
   ATP + NH3 + L-Glutamate → ADP + Phosphate + L-Glutamine + H+  (cytosol)
   Genes: gvg:HMPREF0421_20521 or gvg:HMPREF0421_20432

6. GLUN (rxn30680_c), EC 3.5.1.2, 3.5.1.38, 6.3.5.4
   H2O + L-Glutamine → NH3 + L-Glutamate  (cytosol)
   Genes: gvh:HMPREF9231_0806 or haxi:HAALTHF_04080n or gvh:HMPREF9231_0807

7. GOGAT (rxn27889_c), EC 1.4.1.13
   NADP + 2 L-Glutamate ⇌ NADPH + 2-Oxoglutarate + L-Glutamine + H+  (cytosol)
   Genes: dps:DP0632 or pho:PH0876

8. Glutamate Dehydrogenase 2 (rxn27887_c), EC 1.4.1.3, 1.4.1.4
   H2O + NADP + L-Glutamate ⇌ NADPH + NH3 + 2-Oxoglutarate + H+  (cytosol)
   Genes: dps:DP0632 or pho:PH0876

9. ALT (rxn38029_c), EC 2.6.1.2
   2-Oxoglutarate + L-Alanine ⇌ Pyruvate + L-Glutamate  (cytosol)
   Genes: gvh:HMPREF9231_0108

10. Glucosamine--Fructose-6-Phosphate Aminotransferase (Isomerizing) (rxn32371_c), EC 2.6.1.16
   L-Glutamine + D-fructose-6-phosphate ⇌ L-Glutamate + D-Glucosamine phosphate  (cytosol)
   Genes: gvg:HMPREF0421_20924

Genes: gvg:HMPREF0421_20521, gvg:HMPREF0421_20432, gvg:HMPREF0421_20588, frc:KX01_641, gvh:HMPREF9231_0806, haxi:HAALTHF_04080n, gvh:HMPREF9231_0807, gvh:HMPREF9231_1230, dps:DP0632, pho:PH0876, gvg:HMPREF0421_20924, gvh:HMPREF9231_0962, gvh:HMPREF9231_0108